Helicobacter pylori 26695 (matthiaskoenig/cy3sbml): Alternate Carbon Metabolism
Organism: Helicobacter pylori 26695
12 reactions and 6 genes.
The model file names no subsystems; reactions are grouped by the subsystem or pathway that their identifiers have in BiGG, VMH, KEGG or MetaCyc, so a group may be only a fragment of its pathway.

reaction | equation | compartment | EC | gene rule | PMID
A5PISO: arabinose-5-phosphate isomerase | D-Ribulose 5-phosphate <=> D-Arabinose 5-phosphate | cytosol | 5.3.1.13 | - | -
ADNUC: adenosine hydrolase | H2O + Adenosine => Adenine + D-Ribose | cytosol | 3.2.2.1, 3.2.2.7, 3.2.2.8 | - | -
FCLPA: L-fuculose 1-phosphate aldolase | L-Fuculose 1-phosphate <=> L-Lactaldehyde + Dihydroxyacetone phosphate | cytosol | 4.1.2.17 | HP0112 | -
G3PD2: glycerol-3-phosphate dehydrogenase (NADP) | Glycerol 3-phosphate + Nicotinamide adenine dinucleotide phosphate <=> Nicotinamide adenine dinucleotide phosphate - reduced + H+ + Dihydroxyacetone phosphate | cytosol | 1.1.1.94 | gpsA | -
GALKr: galactokinase | D-Galactose + ATP => alpha-D-Galactose 1-phosphate + H+ + ADP | cytosol | 2.7.1.6 | - | -
GLYK: glycerol kinase | Glycerol + ATP => Glycerol 3-phosphate + H+ + ADP | cytosol | 2.7.1.30 | - | -
PMANM: phosphomannomutase | D-Mannose 1-phosphate <=> D-Mannose 6-phosphate | cytosol | 5.4.2.8 | algC | -
MAN6PI: mannose-6-phosphate isomerase | D-Mannose 6-phosphate <=> D-Fructose 6-phosphate | cytosol | 5.3.1.8 | HP0043 | -
PGMT: phosphoglucomutase | D-Glucose 1-phosphate <=> D-Glucose 6-phosphate | cytosol | 5.4.2.2, 5.4.2.5, 5.4.2.8 | - | -
PPM: phosphopentomutase | alpha-D-Ribose 1-phosphate <=> alpha-D-Ribose 5-phosphate | cytosol | 5.4.2, 5.4.2.2, 5.4.2.7 | HP1179 | -
PPM2: phosphopentomutase 2 (deoxyribose) | 2-Deoxy-D-ribose 1-phosphate <=> 2-Deoxy-D-ribose 5-phosphate | cytosol | 5.4.2.7 | HP1179 | -
UDPG4E: UDPglucose 4-epimerase | UDPglucose <=> UDPgalactose | cytosol | 5.1.3.2 | HP0360 | -

Genes: HP0112, gpsA, algC, HP0043, HP1179, HP0360